Lactobacillus sp. UMNPBX2 (Tjmoutinho/Lactobacillus): Pyrimidine metabolism
Organism: Lactobacillus sp. UMNPBX2
39 reactions and 34 genes.
The model file names no subsystems; reactions are grouped by the subsystem or pathway that their identifiers have in BiGG, VMH, KEGG or MetaCyc, so a group may be only a fragment of its pathway.

1. ATP:CMP phosphotransferase (rxn00364_c), EC 2.7.4.14, 2.7.4.25
   ATP + CMP + H+ <=> ADP + CDP  (cytosol)
   Genes: 2042045_._3_._peg_._806

2. 2'-Deoxycytidine diphosphate:oxidized-thioredoxin 2'-oxidoreductase (rxn06076_c), EC 1.17.4.1
   CDP + trdrd => H2O + dCDP + trdox  (cytosol)
   Genes: 2042045_._3_._peg_._1107 and 2042045_._3_._peg_._1108 and 2042045_._3_._peg_._1109

3. ATP:dCDP phosphotransferase (rxn01673_c), EC 2.7.4.6
   ATP + dCDP <=> ADP + dCTP  (cytosol)
   Genes: 2042045_._3_._peg_._1466

4. ATP:dCMP phosphotransferase (rxn01219_c), EC 2.7.4.14, 2.7.4.25
   ATP + H+ + dCMP <=> ADP + dCDP  (cytosol)
   Genes: 2042045_._3_._peg_._806

5. NADPH:oxidized-thioredoxin oxidoreductase (rxn05289_c), EC 1.6.4.5, 1.8.1.9
   NADPH + H+ + trdox <=> NADP + trdrd  (cytosol)
   Genes: 2042045_._3_._peg_._1642 or 2042045_._3_._peg_._777

6. 2'-Deoxyuridine 5'-triphosphate:oxydized-thioredoxin 2'-oxidoreductase (rxn05235_c), EC 1.17.4.2
   CTP + trdrd => H2O + dCTP + trdox  (cytosol)
   Genes: 2042045_._3_._peg_._727

7. 2'-Deoxyuridine 5'-triphosphate:oxydized-thioredoxin 2'-oxidoreductase (rxn05236_c), EC 1.17.4.2
   UTP + trdrd => H2O + dUTP + trdox  (cytosol)
   Genes: 2042045_._3_._peg_._727

8. ATP:dUDP phosphotransferase (rxn01678_c), EC 2.7.4.6
   ATP + dUDP <=> ADP + dUTP  (cytosol)
   Genes: 2042045_._3_._peg_._1466

9. dUTP nucleotidohydrolase (rxn01519_c), EC 3.6.1.19, 3.6.1.23
   H2O + dUTP => PPi + 2 H+ + dUMP  (cytosol)
   Genes: 2042045_._3_._peg_._979

10. ATP:deoxyuridine 5'-phosphotransferase (rxn01518_c), EC 2.7.1.21
   ATP + Deoxyuridine <=> ADP + H+ + dUMP  (cytosol)
   Genes: 2042045_._3_._peg_._550

11. ATP:dUMP phosphotransferase (rxn01517_c), EC 2.7.4.4, 2.7.4.9
   ATP + H+ + dUMP <=> ADP + dUDP  (cytosol)
   Genes: 2042045_._3_._peg_._529

12. 5,10-Methylenetetrahydrofolate:dUMP C-methyltransferase (rxn01520_c), EC 2.1.1.45
   5-10-Methylenetetrahydrofolate + dUMP => dTMP + Dihydrofolate  (cytosol)
   Genes: 2042045_._3_._peg_._1779

13. ATP:thymidine 5'-phosphotransferase (rxn01143_c), EC 2.7.1.21
   ATP + Thymidine <=> ADP + H+ + dTMP  (cytosol)
   Genes: 2042045_._3_._peg_._550

14. ATP:dTMP phosphotransferase (rxn01513_c), EC 2.7.4.12, 2.7.4.13, 2.7.4.9
   ATP + H+ + dTMP <=> ADP + dTDP  (cytosol)
   Genes: 2042045_._3_._peg_._1099

15. ATP:dTDP phosphotransferase (rxn01512_c), EC 2.7.4.6
   ATP + dTDP <=> ADP + TTP  (cytosol)
   Genes: 2042045_._3_._peg_._1466

16. 2'-Deoxyuridine 5'-diphosphate:oxidized-thioredoxin 2'-oxidoreductase (rxn06075_c), EC 1.17.4.1
   UDP + trdrd => H2O + dUDP + trdox  (cytosol)
   Genes: 2042045_._3_._peg_._1107 and 2042045_._3_._peg_._1108 and 2042045_._3_._peg_._1109

17. ATP:CDP phosphotransferase (rxn00409_c), EC 2.7.4.6
   ATP + CDP <=> ADP + CTP  (cytosol)
   Genes: 2042045_._3_._peg_._1466

18. UTP:ammonia ligase(ADP-forming) (rxn00410_c), EC 6.3.4.2
   ATP + NH3 + UTP <=> ADP + Phosphate + CTP + 2 H+  (cytosol)
   Genes: 2042045_._3_._peg_._1349 or 2042045_._3_._peg_._1313

19. dCMP aminohydrolase (rxn01217_c), EC 3.5.4.12
   H2O + H+ + dCMP => NH3 + dUMP  (cytosol)
   Genes: 2042045_._3_._peg_._1808

20. Orotidine-5'-phosphate:diphosphate phospho-alpha-D-ribosyl-transferase (rxn01362_c), EC 2.4.2.10
   PRPP + Orotate => PPi + H+ + Orotidylic acid  (cytosol)
   Genes: 2042045_._3_._peg_._1735 or 2042045_._3_._peg_._97

21. orotidine-5'-phosphate carboxy-lyase (UMP-forming) (rxn00710_c), EC 4.1.1.23
   H+ + Orotidylic acid => CO2 + UMP  (cytosol)
   Genes: 2042045_._3_._peg_._1736

22. GTP:uridine 5'-phosphotransferase (rxn00713_c), EC 2.7.1.48
   GTP + Uridine <=> GDP + H+ + UMP  (cytosol)
   Genes: 2042045_._3_._peg_._1752

23. ATP:UMP phosphotransferase (rxn00119_c), EC 2.7.4.14, 2.7.4.22, 2.7.4.4
   ATP + H+ + UMP <=> ADP + UDP  (cytosol)
   Genes: 2042045_._3_._peg_._2156 or 2042045_._3_._peg_._529

24. ATP:uridine 5'-phosphotransferase (rxn00709_c), EC 2.7.1.48
   ATP + Uridine <=> ADP + H+ + UMP  (cytosol)
   Genes: 2042045_._3_._peg_._1752

25. ITP:uridine 5'-phosphotransferase (rxn00715_c), EC 2.7.1.48
   ITP + Uridine <=> H+ + IDP + UMP  (cytosol)
   Genes: 2042045_._3_._peg_._1752

26. ITP:cytidine 5'-phosphotransferase (rxn00707_c), EC 2.7.1.48
   ITP + Cytidine <=> CMP + H+ + IDP  (cytosol)
   Genes: 2042045_._3_._peg_._806

27. (S)-Dihydroorotate amidohydrolase (rxn01465_c), EC 3.5.2.3
   H2O + S-Dihydroorotate <=> H+ + N-Carbamoyl-L-aspartate  (cytosol)
   Genes: 2042045_._3_._peg_._1260

28. GTP:cytidine 5'-phosphotransferase (rxn00369_c), EC 2.7.1.-, 2.7.1.48
   GTP + Cytidine <=> GDP + CMP + H+  (cytosol)
   Genes: 2042045_._3_._peg_._1752

29. hydrogen-carbonate:L-glutamine amido-ligase (ADP-forming, carbamate-phosphorylating) (rxn00414_c), EC 6.3.5.5
   H2O + 2 ATP + L-Glutamine + H2CO3 => 2 ADP + Phosphate + L-Glutamate + 2 H+ + Carbamoylphosphate  (cytosol)
   Genes: (2042045_._3_._peg_._1258 or 2042045_._3_._peg_._1737) and (2042045_._3_._peg_._1259 or 2042045_._3_._peg_._1738)

30. Carbamoyl-phosphate:L-aspartate carbamoyltransferase (rxn01018_c), EC 2.1.3.2
   L-Aspartate + Carbamoylphosphate => Phosphate + H+ + N-Carbamoyl-L-aspartate  (cytosol)
   Genes: 2042045_._3_._peg_._1261

31. ATP:cytidine 5'-phosphotransferase (rxn00365_c), EC 2.7.1.-, 2.7.1.213, 2.7.1.48
   ATP + Cytidine <=> ADP + CMP + H+  (cytosol)
   Genes: 2042045_._3_._peg_._1752

32. Deoxycytidine aminohydrolase (rxn01800_c), EC 3.5.4.14, 3.5.4.5
   H2O + H+ + Deoxycytidine => NH3 + Deoxyuridine  (cytosol)
   Genes: 2042045_._3_._peg_._604

33. Cytidine aminohydrolase (rxn01368_c), EC 3.5.4.5
   H2O + H+ + Cytidine => NH3 + Uridine  (cytosol)
   Genes: 2042045_._3_._peg_._604

34. Uridine:phosphate alpha-D-ribosyltransferase (rxn01366_c), EC 2.4.2.2, 2.4.2.3
   Phosphate + Uridine <=> Uracil + Ribose 1-phosphate  (cytosol)
   Genes: 2042045_._3_._peg_._1327

35. uracil hydro-lyase (adding D-ribose 5-phosphate;pseudouridine-5'-phosphate-forming) (rxn00776_c), EC 3.2.-.-, 4.2.1.70
   Uracil + ribose-5-phosphate => H2O + Pseudouridine 5'-phosphate  (cytosol)
   Genes: 2042045_._3_._peg_._1179 and 2042045_._3_._peg_._1208 and 2042045_._3_._peg_._1741

36. UMP:diphosphate phospho-alpha-D-ribosyltransferase (rxn00711_c), EC 2.4.2.9
   Uracil + PRPP => PPi + H+ + UMP  (cytosol)
   Genes: 2042045_._3_._peg_._1740 and 2042045_._3_._peg_._546

37. ATP:UDP phosphotransferase (rxn00117_c), EC 2.7.4.6
   ATP + UDP <=> ADP + UTP  (cytosol)
   Genes: 2042045_._3_._peg_._1466

38. UTP:L-glutamine amido-ligase (ADP-forming) (rxn00412_c), EC 6.3.4.2
   H2O + ATP + L-Glutamine + UTP => ADP + Phosphate + L-Glutamate + CTP + 2 H+  (cytosol)
   Genes: 2042045_._3_._peg_._1349 or 2042045_._3_._peg_._1313

39. UTP:cytidine 5'-phosphotransferase (rxn00368_c), EC 2.7.1.48
   UTP + Cytidine <=> UDP + CMP + H+  (cytosol)
   Genes: 2042045_._3_._peg_._1752

Genes: 2042045_._3_._peg_._806, 2042045_._3_._peg_._1466, 2042045_._3_._peg_._727, 2042045_._3_._peg_._1736, 2042045_._3_._peg_._1808, 2042045_._3_._peg_._1735, 2042045_._3_._peg_._97, 2042045_._3_._peg_._1260, 2042045_._3_._peg_._1752, 2042045_._3_._peg_._550, 2042045_._3_._peg_._1179, 2042045_._3_._peg_._1208, 2042045_._3_._peg_._1741, 2042045_._3_._peg_._1740, 2042045_._3_._peg_._546, 2042045_._3_._peg_._1349, 2042045_._3_._peg_._1313, 2042045_._3_._peg_._1261, 2042045_._3_._peg_._1258, 2042045_._3_._peg_._1737, 2042045_._3_._peg_._1259, 2042045_._3_._peg_._1738, 2042045_._3_._peg_._1327, 2042045_._3_._peg_._529, 2042045_._3_._peg_._604, 2042045_._3_._peg_._1107, 2042045_._3_._peg_._1108, 2042045_._3_._peg_._1109, 2042045_._3_._peg_._2156, 2042045_._3_._peg_._979, 2042045_._3_._peg_._1099, 2042045_._3_._peg_._1642, 2042045_._3_._peg_._777, 2042045_._3_._peg_._1779